Clostridium sp. 7_2_43FAA (cgj-tang/MAMBO_MCMC_run): Cell Envelope Biosynthesis
Organism: Clostridium sp.
43 reactions and 31 genes.
The model file names no subsystems; reactions are grouped by the subsystem or pathway that their identifiers have in BiGG, VMH, KEGG or MetaCyc, so a group may be only a fragment of its pathway.

1. 3-oxoacyl-[acyl-carrier-protein] reductase (n-C4:0) (3OAR40), EC 1.1.1.100
   Acetoacetyl-ACP + H+ + NADPH ⇌ (3R)-3-Hydroxyacyl-[acyl-carrier protein] + NADP+  (cytosol)
   Genes: 0000000.0.peg.1363 [g7] or 0000000.0.peg.2342 [g8] or (0000000.0.peg.556 [g9] and 0000000.0.peg.559 [g10]) or 0000000.0.peg.663 [g11] or 0000000.0.peg.955 [g12]

2. 3-hydroxyacyl-[acyl-carrier-protein] dehydratase (n-C4:0) (3HAD40), EC 4.2.1.59
   (3R)-3-Hydroxyacyl-[acyl-carrier protein] → But-2-enoyl-[acyl-carrier protein] + H2O  (cytosol)
   Genes: 0000000.0.peg.2339 [g5]

3. 3-oxoacyl-[acyl-carrier-protein] synthase (n-C10:0) (3OAS100), EC 2.3.1.41
   H+ + Malonyl-[acyl-carrier protein] + Octanoyl-ACP (n-C8:0ACP) → 3-Oxodecanoyl-[acyl-carrier protein] + acyl carrier protein + CO2  (cytosol)
   Genes: 0000000.0.peg.2341 [g13] and 0000000.0.peg.2346 [g14]

4. 3-oxoacyl-[acyl-carrier-protein] reductase (n-C10:0) (3OAR100), EC 1.1.1.100
   3-Oxodecanoyl-[acyl-carrier protein] + H+ + NADPH ⇌ (R)-3-Hydroxydecanoyl-[acyl-carrier protein] + NADP+  (cytosol)
   Genes: 0000000.0.peg.1363 [g7] or 0000000.0.peg.2342 [g8] or (0000000.0.peg.556 [g9] and 0000000.0.peg.559 [g10]) or 0000000.0.peg.663 [g11] or 0000000.0.peg.955 [g12]

5. 3-hydroxyacyl-[acyl-carrier-protein] dehydratase (n-C10:0) (3HAD100), EC 4.2.1.59
   (R)-3-Hydroxydecanoyl-[acyl-carrier protein] → H2O + trans-Dec-2-enoyl-[acyl-carrier protein]  (cytosol)
   Genes: 0000000.0.peg.2339 [g5]

6. acyl-[acyl-carrier-protein] synthetase  (n-C12:0) (AACPS7), EC 6.2.1.20
   acyl carrier protein + ATP + laurate → AMP + Dodecanoyl-ACP (n-C12:0ACP) + Diphosphate  (cytosol)

7. 3-oxoacyl-[acyl-carrier-protein] synthase (n-C14:0) (3OAS140), EC 2.3.1.41
   Dodecanoyl-ACP (n-C12:0ACP) + H+ + Malonyl-[acyl-carrier protein] → 3-Oxotetradecanoyl-[acyl-carrier protein] + acyl carrier protein + CO2  (cytosol)
   Genes: 0000000.0.peg.2341 [g13] and 0000000.0.peg.2346 [g14]

8. 3-oxoacyl-[acyl-carrier-protein] reductase (n-C14:0) (3OAR140), EC 1.1.1.100
   3-Oxotetradecanoyl-[acyl-carrier protein] + H+ + NADPH ⇌ (R)-3-Hydroxytetradecanoyl-[acyl-carrier protein] + NADP+  (cytosol)
   Genes: 0000000.0.peg.1363 [g7] or 0000000.0.peg.2342 [g8] or (0000000.0.peg.556 [g9] and 0000000.0.peg.559 [g10]) or 0000000.0.peg.663 [g11] or 0000000.0.peg.955 [g12]

9. 3-hydroxyacyl-[acyl-carrier-protein] dehydratase (n-C14:0) (3HAD140), EC 4.2.1.59
   (R)-3-Hydroxytetradecanoyl-[acyl-carrier protein] → H2O + trans-Tetradec-2-enoyl-[acyl-carrier protein]  (cytosol)
   Genes: 0000000.0.peg.2339 [g5]

10. 3-oxoacyl-[acyl-carrier-protein] synthase (n-C12:0) (3OAS120), EC 2.3.1.41
   Decanoyl-ACP (n-C10:0ACP) + H+ + Malonyl-[acyl-carrier protein] → 3-Oxododecanoyl-[acyl-carrier protein] + acyl carrier protein + CO2  (cytosol)
   Genes: 0000000.0.peg.2341 [g13] and 0000000.0.peg.2346 [g14]

11. 3-oxoacyl-[acyl-carrier-protein] reductase (n-C12:0) (3OAR120), EC 1.1.1.100
   3-Oxododecanoyl-[acyl-carrier protein] + H+ + NADPH ⇌ (R)-3-Hydroxydodecanoyl-[acyl-carrier protein] + NADP+  (cytosol)
   Genes: 0000000.0.peg.1363 [g7] or 0000000.0.peg.2342 [g8] or (0000000.0.peg.556 [g9] and 0000000.0.peg.559 [g10]) or 0000000.0.peg.663 [g11] or 0000000.0.peg.955 [g12]

12. 3-hydroxyacyl-[acyl-carrier-protein] dehydratase (n-C12:0) (3HAD120), EC 4.2.1.59
   (R)-3-Hydroxydodecanoyl-[acyl-carrier protein] → H2O + trans-Dodec-2-enoyl-[acyl-carrier protein]  (cytosol)
   Genes: 0000000.0.peg.2339 [g5]

13. 3-oxoacyl-[acyl-carrier-protein] synthase (n-C16:0) (3OAS160), EC 2.3.1.41
   H+ + Malonyl-[acyl-carrier protein] + Myristoyl-ACP (n-C14:0ACP) → 3-Oxohexadecanoyl-[acyl-carrier protein] + acyl carrier protein + CO2  (cytosol)
   Genes: 0000000.0.peg.2341 [g13] and 0000000.0.peg.2346 [g14]

14. 3-oxoacyl-[acyl-carrier-protein] reductase (n-C16:0) (3OAR160), EC 1.1.1.100
   3-Oxohexadecanoyl-[acyl-carrier protein] + H+ + NADPH ⇌ R-3-hydroxypalmitoyl-[acyl-carrier protein] + NADP+  (cytosol)
   Genes: 0000000.0.peg.1363 [g7] or 0000000.0.peg.2342 [g8] or (0000000.0.peg.556 [g9] and 0000000.0.peg.559 [g10]) or 0000000.0.peg.663 [g11] or 0000000.0.peg.955 [g12]

15. 3-hydroxyacyl-[acyl-carrier-protein] dehydratase (n-C16:0) (3HAD160), EC 4.2.1.59
   R-3-hydroxypalmitoyl-[acyl-carrier protein] → H2O + trans-Hexadec-2-enoyl-[acyl-carrier protein]  (cytosol)
   Genes: 0000000.0.peg.2339 [g5]

16. 3-oxoacyl-[acyl-carrier-protein] synthase (n-C18:0) (3OAS180), EC 2.3.1.41
   H+ + Malonyl-[acyl-carrier protein] + Palmitoyl-ACP (n-C16:0ACP) → 3-Oxooctadecanoyl-[acyl-carrier protein] + acyl carrier protein + CO2  (cytosol)
   Genes: 0000000.0.peg.2341 [g13] and 0000000.0.peg.2346 [g14]

17. 3-oxoacyl-[acyl-carrier-protein] reductase (n-C18:0) (3OAR180), EC 1.1.1.100
   3-Oxooctadecanoyl-[acyl-carrier protein] + H+ + NADPH ⇌ (R)-3-Hydroxyoctadecanoyl-[acyl-carrier protein] + NADP+  (cytosol)
   Genes: 0000000.0.peg.1363 [g7] or 0000000.0.peg.2342 [g8] or (0000000.0.peg.556 [g9] and 0000000.0.peg.559 [g10]) or 0000000.0.peg.663 [g11] or 0000000.0.peg.955 [g12]

18. 3-hydroxyacyl-[acyl-carrier-protein] dehydratase (n-C18:0) (3HAD180), EC 4.2.1.59
   (R)-3-Hydroxyoctadecanoyl-[acyl-carrier protein] → H2O + trans-octadec-2-enoyl-[acyl-carrier protein]  (cytosol)
   Genes: 0000000.0.peg.2339 [g5]

19. 3-oxoacyl-[acyl-carrier-protein] synthase (n-C6:0) (3OAS60), EC 2.3.1.41
   Butyryl-ACP (n-C4:0ACP) + H+ + Malonyl-[acyl-carrier protein] → 3-Oxohexanoyl-[acyl-carrier protein] + acyl carrier protein + CO2  (cytosol)
   Genes: 0000000.0.peg.2341 [g13] and 0000000.0.peg.2346 [g14]

20. 3-oxoacyl-[acyl-carrier-protein] reductase (n-C6:0) (3OAR60), EC 1.1.1.100
   3-Oxohexanoyl-[acyl-carrier protein] + H+ + NADPH ⇌ (R)-3-Hydroxyhexanoyl-[acyl-carrier protein] + NADP+  (cytosol)
   Genes: 0000000.0.peg.1363 [g7] or 0000000.0.peg.2342 [g8] or (0000000.0.peg.556 [g9] and 0000000.0.peg.559 [g10]) or 0000000.0.peg.663 [g11] or 0000000.0.peg.955 [g12]

21. 3-hydroxyacyl-[acyl-carrier-protein] dehydratase (n-C6:0) (3HAD60), EC 4.2.1.59
   (R)-3-Hydroxyhexanoyl-[acyl-carrier protein] → H2O + trans-Hex-2-enoyl-[acyl-carrier protein]  (cytosol)
   Genes: 0000000.0.peg.2339 [g5]

22. 3-oxoacyl-[acyl-carrier-protein] synthase (n-C8:0) (3OAS80), EC 2.3.1.41
   H+ + Hexanoyl-ACP (n-C6:0ACP) + Malonyl-[acyl-carrier protein] → 3-Oxooctanoyl-[acyl-carrier protein] + acyl carrier protein + CO2  (cytosol)
   Genes: 0000000.0.peg.2341 [g13] and 0000000.0.peg.2346 [g14]

23. 3-oxoacyl-[acyl-carrier-protein] reductase (n-C8:0) (3OAR80), EC 1.1.1.100
   3-Oxooctanoyl-[acyl-carrier protein] + H+ + NADPH ⇌ (R)-3-Hydroxyoctanoyl-[acyl-carrier protein] + NADP+  (cytosol)
   Genes: 0000000.0.peg.1363 [g7] or 0000000.0.peg.2342 [g8] or (0000000.0.peg.556 [g9] and 0000000.0.peg.559 [g10]) or 0000000.0.peg.663 [g11] or 0000000.0.peg.955 [g12]

24. 3-hydroxyacyl-[acyl-carrier-protein] dehydratase (n-C8:0) (3HAD80), EC 4.2.1.59
   (R)-3-Hydroxyoctanoyl-[acyl-carrier protein] → H2O + trans-Oct-2-enoyl-[acyl-carrier protein]  (cytosol)
   Genes: 0000000.0.peg.2339 [g5]

25. glucosamine-1-phosphate N-acetyltransferase (G1PACT), EC 2.3.1.157
   Acetyl-CoA + D-Glucosamine 1-phosphate → N-Acetyl-D-glucosamine 1-phosphate + CoA + H+  (cytosol)
   Genes: 457396.3.peg.3153 [g325]

26. UDP-N-acetylglucosamine diphosphorylase (UAGDP), EC 2.7.7.23
   N-Acetyl-D-glucosamine 1-phosphate + H+ + UTP → Diphosphate + UDP-N-acetyl-alpha-D-glucosamine(2-)  (cytosol)
   Genes: 457396.3.peg.3153 [g325]

27. UDP-N-acetylglucosamine:undecaprenylphosphate N-acetylglucosamine -1-phosphate transferase (ACGAMT), EC 2.7.8.33
   UDP-N-acetyl-alpha-D-glucosamine(2-) + Undecaprenyl phosphate → UMP + Undecaprenyl diphospho N-acetyl-glucosamine  (cytosol)
   Genes: 0000000.0.peg.2683 [g35]

28. UDP-N-acetylglucosamine 2-epimerase (UAG2E), EC 5.1.3.14
   UDP-N-acetyl-alpha-D-glucosamine(2-) ⇌ UDP-N-acetyl-D-mannosamine  (cytosol)
   Genes: 0000000.0.peg.154 [g679] or 0000000.0.peg.2879 [g680]

29. UDP-N-acetylglucosamine-N-acetylmuramyl-(pentapeptide)pyrophosphoryl-undecaprenol N-acetylglucosamine transferase (UAGPT3), EC 2.4.1.227
   UDP-N-acetyl-alpha-D-glucosamine(2-) + Undecaprenyl-diphospho-N-acetylmuramoyl-L-alanyl-D-glutamyl-meso-2,6-diaminopimeloyl-D-alanyl-D-alanine → H+ + Undecaprenyl-diphospho-N-acetylmuramoyl-(N-acetylglucosamine)-L-ala-D-glu-meso-2,6-diaminopimeloyl-D-ala-D-ala + UDP  (cytosol)
   Genes: 0000000.0.peg.1951 [g685]

30. glucose-1-phosphate thymidylyltransferase (G1PTT), EC 2.7.7.24
   dTTP + D-Glucose 1-phosphate + H+ → dTDP-glucose(2-) + Diphosphate  (cytosol)
   Genes: 0000000.0.peg.248 [g327]

31. dTDPglucose 4,6-dehydratase (TDPGDH), EC 4.2.1.46
   dTDP-glucose(2-) → dTDP-4-dehydro-6-deoxy-alpha-D-glucose(2-) + H2O  (cytosol)
   Genes: 0000000.0.peg.246 [g644] and 0000000.0.peg.249 [g645]

32. dTDP-4-dehydrorhamnose 3,5-epimerase (TDPDRE), EC 5.1.3.13
   dTDP-4-dehydro-6-deoxy-alpha-D-glucose(2-) → dTDP-4-dehydro-6-deoxy-L-mannose(2-)  (cytosol)
   Genes: 0000000.0.peg.3219 [g643]

33. glutamine-fructose-6-phosphate transaminase (GF6PTA), EC 2.6.1.16
   D-Fructose 6-phosphate + L-glutamine → D-Glucosamine 6-phosphate + L-glutamate(1-)  (cytosol)
   Genes: 457396.3.peg.1622 [g350]

34. phosphoglucosamine mutase (PGAMT), EC 5.4.2.10
   D-Glucosamine 1-phosphate ⇌ D-Glucosamine 6-phosphate  (cytosol)
   Genes: 457396.3.peg.1043 [g561] or 457396.3.peg.1608 [g562]

35. glutamate racemase (GLUR), EC 5.1.1.3
   D-Glutamate ⇌ L-glutamate(1-)  (cytosol)
   Genes: 457396.3.peg.3060 [g382]

36. mannose-1-phosphate guanylyltransferase (GDP) (MAN1PT2), EC 2.7.7.22
   GDP + H+ + D-Mannose 1-phosphate → GDP-alpha-D-mannose(2-) + phosphate  (cytosol)
   Genes: 0000000.0.peg.2016 [g488] or 0000000.0.peg.238 [g489]

37. UDP-N-acetylenolpyruvoylglucosamine reductase (UAPGR), EC 1.1.1.158
   H+ + NADPH + UDP-N-acetyl-3-O-(1-carboxyvinyl)-D-glucosamine → NADP+ + UDP-N-acetylmuramate  (cytosol)
   Genes: 0000000.0.peg.3221 [g688]

38. UDP-N-acetylmuramoyl-L-alanine synthetase (UAMAS), EC 6.3.2.8
   L-alanine + ATP + UDP-N-acetylmuramate → ADP + H+ + phosphate + UDP-N-acetylmuramoyl-L-alanine  (cytosol)
   Genes: 0000000.0.peg.3150 [g687]

39. UDP-N-acetylmuramoyl-L-alanyl-D-glutamate synthetase (UAMAGS), EC 6.3.2.9
   ATP + D-Glutamate + UDP-N-acetylmuramoyl-L-alanine → ADP + H+ + phosphate + UDP-N-acetylmuramoyl-L-alanyl-D-glutamate  (cytosol)
   Genes: 0000000.0.peg.3180 [g686]

40. UDP-N-acetylmuramoyl-L-alanyl-D-glutamyl-meso-2,6-diaminopimelate synthetase (UAAGDS), EC 6.3.2.13
   meso-2,6-Diaminoheptanedioate + ATP + UDP-N-acetylmuramoyl-L-alanyl-D-glutamate → ADP + H+ + phosphate + UDP-N-acetylmuramoyl-L-alanyl-D-gamma-glutamyl-meso-2,6-diaminopimelate  (cytosol)
   Genes: 0000000.0.peg.1055 [g677]

41. UDP-N-acetylmuramoyl-L-alanyl-D-glutamyl-meso-2,6-diaminopimeloyl-D-alanyl-D-alanine synthetase (UGMDDS), EC 6.3.2.15
   D-Alanyl-D-alanine + ATP + UDP-N-acetylmuramoyl-L-alanyl-D-gamma-glutamyl-meso-2,6-diaminopimelate → ADP + H+ + phosphate + UDP-N-acetylmuramoyl-L-alanyl-D-glutamyl-meso-2,6-diaminopimeloyl-D-alanyl-D-alanine  (cytosol)
   Genes: 0000000.0.peg.1056 [g693]

42. phospho-N-acetylmuramoyl-pentapeptide-transferase (meso-2,6-diaminopimelate) (PAPPT3), EC 2.7.8.13
   Undecaprenyl phosphate + UDP-N-acetylmuramoyl-L-alanyl-D-glutamyl-meso-2,6-diaminopimeloyl-D-alanyl-D-alanine → Undecaprenyl-diphospho-N-acetylmuramoyl-L-alanyl-D-glutamyl-meso-2,6-diaminopimeloyl-D-alanyl-D-alanine + UMP  (cytosol)
   Genes: 0000000.0.peg.1057 [g550]

43. undecaprenyl-diphosphatase (UDCPDP), EC 3.6.1.27
   H2O + Undecaprenyl diphosphate → H+ + phosphate + Undecaprenyl phosphate  (cytosol)
   Genes: 0000000.0.peg.855 [g689]

Genes: 0000000.0.peg.2339, 0000000.0.peg.1363, 0000000.0.peg.2342, 0000000.0.peg.556, 0000000.0.peg.559, 0000000.0.peg.663, 0000000.0.peg.955, 0000000.0.peg.2341, 0000000.0.peg.2346, 0000000.0.peg.2683, 457396.3.peg.3153, 0000000.0.peg.248, 457396.3.peg.1622, 457396.3.peg.3060, 0000000.0.peg.2016, 0000000.0.peg.238, 0000000.0.peg.1057, 457396.3.peg.1043, 457396.3.peg.1608, 0000000.0.peg.3219, 0000000.0.peg.246, 0000000.0.peg.249, 0000000.0.peg.1055, 0000000.0.peg.154, 0000000.0.peg.2879, 0000000.0.peg.1951, 0000000.0.peg.3180, 0000000.0.peg.3150, 0000000.0.peg.3221, 0000000.0.peg.855, 0000000.0.peg.1056